GCA_013304445.1 (dienerlab/2026_strain_course): limonene degradation IV (anaerobic)
Organism: an organism or community that the file does not name
25 reactions and 2 genes.

1. 2,5-dioxopentanoate:NADP+ 5-oxidoreductase (rxn00196_c0), EC 1.2.1.3
   H2O + NADP + 2,5-Dioxopentanoate <-> 2 H+ + NADPH + 2-Oxoglutarate  (cytosol)
   Genes: JAAITA010000005_1_72 or JAAITA010000025_1_12

2. Acetaldehyde:NAD+ oxidoreductase (rxn00506_c0), EC 1.2.1.3
   H2O + NAD + Acetaldehyde -> 2 H+ + NADH + Acetate  (cytosol)
   Genes: JAAITA010000005_1_72 or JAAITA010000025_1_12

3. 3-aminopropanal:NAD+ oxidoreductase (rxn00653_c0), EC 1.2.1.3
   2 H+ + NADH + beta-Alanine <-> H2O + NAD + 3-Aminopropanal  (cytosol)
   Genes: JAAITA010000005_1_72 or JAAITA010000025_1_12

4. D-Glyceraldehyde:NAD+ oxidoreductase (rxn01286_c0), EC 1.2.1.3
   H2O + NAD + D-Glyceraldehyde -> 2 H+ + NADH + Glycerate  (cytosol)
   Genes: JAAITA010000005_1_72 or JAAITA010000025_1_12

5. 4-Aminobutyraldehyde:NAD+ oxidoreductase (rxn01459_c0), EC 1.2.1.3
   H2O + NADP + 4-Aminobutanal -> 2 H+ + NADPH + GABA  (cytosol)
   Genes: JAAITA010000005_1_72 or JAAITA010000025_1_12

6. 4-aminobutanal:NAD+ 1-oxidoreductase (rxn01851_c0), EC 1.2.1.3
   H2O + NAD + 4-Aminobutanal -> 2 H+ + NADH + GABA  (cytosol)
   Genes: JAAITA010000005_1_72 or JAAITA010000025_1_12

7. Indole-3-acetaldehyde:NAD+ oxidoreductase (rxn01937_c0), EC 1.2.1.3
   H2O + NAD + Indoleacetaldehyde <-> 2 H+ + NADH + Indoleacetate  (cytosol)
   Genes: JAAITA010000005_1_72 or JAAITA010000025_1_12

8. 2-Propyn-1-al:NAD+ oxidoreductase (rxn02106_c0), EC 1.2.1.3
   H2O + NAD + 2-Propyn-1-al <-> 2 H+ + NADH + Propynoate  (cytosol)
   Genes: JAAITA010000005_1_72 or JAAITA010000025_1_12

9. D-Glucuronolactone:NAD+ oxidoreductase (rxn02122_c0), EC 1.2.1.3
   2 H2O + NAD + Glucurone -> 3 H+ + NADH + D-Glucarate  (cytosol)
   Genes: JAAITA010000005_1_72 or JAAITA010000025_1_12

10. 4-Trimethylammoniobutanal:NAD+ 1-oxidoreductase (rxn02350_c0), EC 1.2.1.3
   H2O + NAD + 4-Trimethylammoniobutanal <-> 2 H+ + NADH + gamma-butyrobetaine  (cytosol)
   Genes: JAAITA010000005_1_72 or JAAITA010000025_1_12

11. 3,4-Dihydroxyphenylacetaldehyde:NAD+ oxidoreductase (rxn02364_c0), EC 1.2.1.3
   H2O + NAD + Protocatechuatealdehyde <-> 2 H+ + NADH + Homoprotocatechuate  (cytosol)
   Genes: JAAITA010000005_1_72 or JAAITA010000025_1_12

12. (S)-Methylmalonate semialdehyde:NAD+ oxidoreductase (rxn02729_c0), EC 1.2.1.3
   H2O + NAD + 3-Oxo-2-methylpropanoate <-> 2 H+ + NADH + Methylmalonate  (cytosol)
   Genes: JAAITA010000005_1_72 or JAAITA010000025_1_12

13. Imidazole acetaldehyde:NAD+ oxidoreductase (rxn02853_c0), EC 1.2.1.3
   H2O + NAD + Imidazole acetaldehyde <-> 2 H+ + NADH + 4-Imidazoleacetate  (cytosol)
   Genes: JAAITA010000005_1_72 or JAAITA010000025_1_12

14. 3alpha,7alpha-Dihydroxy-5beta-cholestan-26-al:NAD+ oxidoreductase (rxn03106_c0), EC 1.2.1.3
   H2O + NAD + 3alpha,7alpha-Dihydroxy-5beta-cholestan-26-al <-> 2 H+ + NADH + 3alpha,7alpha-Dihydroxy-5beta-cholestanate  (cytosol)
   Genes: JAAITA010000005_1_72 or JAAITA010000025_1_12

15. 3,4-Dihydroxymandelaldehyde:NAD+ oxidoreductase (rxn03335_c0), EC 1.2.1.3
   H2O + NAD + 3,4-Dihydroxymandelaldehyde <-> 2 H+ + NADH + Dihydroxymandelic acid  (cytosol)
   Genes: JAAITA010000005_1_72 or JAAITA010000025_1_12

16. 3-Methoxy-4-hydroxyphenylglycolaldehyde:NAD+ oxidoreductase (rxn03343_c0), EC 1.2.1.3
   H2O + NAD + 3-Methoxy-4-hydroxyphenylglycolaldehyde <-> 2 H+ + NADH + Vanillylmandelic acid  (cytosol)
   Genes: JAAITA010000005_1_72 or JAAITA010000025_1_12

17. 5-Hydroxyindoleacetaldehyde:NAD+ oxidoreductase (rxn03354_c0), EC 1.2.1.3
   H2O + NAD + 5-Hydroxyindoleacetaldehyde <-> 2 H+ + NADH + 5-Hydroxyindoleacetate  (cytosol)
   Genes: JAAITA010000005_1_72 or JAAITA010000025_1_12

18. N4-Acetylaminobutanal:NAD+ oxidoreductase (rxn03423_c0), EC 1.2.1.3
   H2O + NAD + N4-Acetylaminobutanal <-> 2 H+ + NADH + 4-Acetamidobutanoate  (cytosol)
   Genes: JAAITA010000005_1_72 or JAAITA010000025_1_12

19. Chloroacetaldehyde:NAD+ oxidoreductase (rxn03598_c0), EC 1.2.1.3
   H2O + NAD + 2-Chloroethanal <-> 2 H+ + NADH + Chloroacetic acid  (cytosol)
   Genes: JAAITA010000025_1_12

20. Aldehyde:NAD+ oxidoreductase (rxn04234_c0), EC 1.2.1.3
   H2O + NAD + Perillaldehyde <-> 2 H+ + NADH + Perillic acid  (cytosol)
   Genes: JAAITA010000005_1_72 or JAAITA010000025_1_12

21. 1-octanal dehydrogenase (NAD+) (rxn09975_c0), EC 1.2.1.3
   H2O + NAD + octanal <-> 2 H+ + NADH + octanoate  (cytosol)
   Genes: JAAITA010000005_1_72 or JAAITA010000025_1_12

22. fatty aldehyde dehydrogenase (rxn19124_c0), EC 1.2.1.3
   H2O + NAD + 1-Octanal <-> 2 H+ + NADH + octanoate  (cytosol)
   Genes: JAAITA010000005_1_72 or JAAITA010000025_1_12

23. aldehyde dehydrogenase, putative / antiquitin, putative (rxn31363_c0), EC 1.2.1.3
   H2O + NADP + Acetaldehyde -> 2 H+ + NADPH + Acetate  (cytosol)
   Genes: JAAITA010000005_1_72 or JAAITA010000025_1_12

24. 3-Butyn-1-al:NAD+ oxidoreductase (rxn33160_c0), EC 1.2.1.3
   H2O + NAD + 3-Butyn-1-al <-> 2 H+ + NADH + 3-Butynoate  (cytosol)
   Genes: JAAITA010000005_1_72 or JAAITA010000025_1_12

25. ALDEHYDE DEHYDROGENASE (rxn38862_c0), EC 1.2.1.3
   H2O + NAD + 2-Oxopropanal -> 2 H+ + Pyruvate + NADH  (cytosol)
   Genes: JAAITA010000005_1_72 or JAAITA010000025_1_12

Genes: JAAITA010000005_1_72, JAAITA010000025_1_12